Carotenoid biosynthesis in Staphylococcus warneri (strain SG1)
Subsystem of Path2Models BMID000000142563, a genome-scale metabolic model of Staphylococcus warneri (strain SG1). It holds 4 reactions and 2 genes.
The model assigns no subsystems; reactions are grouped by the KEGG pathway of their KEGG reaction, so a group may be only a fragment of its pathway. Arrows are two-way because the pipeline did not curate directions.

- 15-cis-4,4'-diapophytoene + 3 FAD ⇌ all-trans-4,4'-diaponeurosporene + 3 FADH2 in the intracellular. 4,4'-diapophytoene:FAD oxidoreductase (EC 1.3.8.2), encoded by A284_01660. KEGG R07653.
- H(+) + all-trans-4,4'-diapolycopene + FADH2 ⇌ H(+) + all-trans-4,4'-diaponeurosporene + FAD in the intracellular. 4,4'-diapophytoene:FAD oxidoreductase (EC 1.3.8.-, 1.3.8.2), encoded by A284_01660. KEGG R09746.
- 2 Farnesyl diphosphate ⇌ diphosphate(3-) + presqualene diphosphate in the intracellular. farnesyl-diphosphate:farnesyl-diphosphate farnesyltransferase (EC 2.5.1.-, 2.5.1.103, 2.5.1.21, 2.5.1.96), encoded by A284_01655. KEGG R00702.
- diphosphate(3-) + 15-cis-4,4'-diapophytoene ⇌ presqualene diphosphate in the intracellular. presqualene-diphosphate diphosphate-lyase (15-cis-4,4'-diapophytoene-forming) (EC 2.5.1.96), encoded by A284_01655. KEGG R09793.